Phenylalanine metabolism in Acinetobacter baumannii AB900
Subsystem of AGORA2 Acinetobacter baumannii AB900, a genome-scale metabolic model of Acinetobacter baumannii AB900, version 2.01. It holds 18 reactions and 24 genes.

- D-Erythrose 4-phosphate + H2O + Phosphoenolpyruvate -> 2-Dehydro-3-deoxy-D-arabino-heptonate 7-phosphate + phosphate in the cytosol. 3-deoxy-D-arabino-heptulosonate 7-phosphate synthetase (EC 4.1.2.15), encoded by unknown gene and (ABBFB_RS06040 or ABBFB_RS16530) and unknown gene.
- 2-Dehydro-3-deoxy-D-arabino-heptonate 7-phosphate -> 3-Dehydroquinate + phosphate in the cytosol. 3-dehydroquinate synthase (EC 4.2.3.4), encoded by ABBFB_RS06495.
- 3-Dehydroquinate -> 3-Dehydroshikimate + H2O in the cytosol. 3-dehydroquinate dehydratase, irreversible (EC 4.2.1.10), encoded by ABBFB_RS16630 or ABBFB_RS04615.
- 3-Dehydroshikimate -> Protocatechuate + H2O in the cytosol. 3-Dehydroshikimate hydro-lyase (EC 4.2.1.118), encoded by ABBFB_RS16635.
- 3-Dehydroshikimate + H+ + NADPH <-> NADP+ + Shikimate in the cytosol. shikimate dehydrogenase (EC 1.1.1.25), encoded by ABBFB_RS12990.
- ATP + Shikimate -> ADP + H+ + Shikimate 5-phosphate in the cytosol. shikimate kinase (EC 2.7.1.71), encoded by 557601.3.1277_1.peg.
- Phosphoenolpyruvate + Shikimate 5-phosphate <-> 5-O-(1-Carboxyvinyl)-3-phosphoshikimate + phosphate in the cytosol. 3-phosphoshikimate 1-carboxyvinyltransferase (EC 2.5.1.19), encoded by 557601.3.2154_23_6.peg.
- 5-O-(1-Carboxyvinyl)-3-phosphoshikimate -> chorismate + phosphate in the cytosol. chorismate synthase (EC 4.2.3.5), encoded by 557601.3.1148.peg.
- chorismate -> Prephenate in the cytosol. chorismate mutase (EC 5.4.99.5), encoded by 557601.3.2155_10_13.peg.
- L-Arogenate + Oxaloacetate <-> L-aspartate + Prephenate in the cytosol. L-arogenate:2-oxoglutarate aminotransferase (EC 2.6.1.57), encoded by 557601.3.1424_21.peg or 557601.3.2033_21.peg or 557601.3.2095_21.peg or 557601.3.2174_21.peg or 557601.3.2789_21.peg or 557601.3.2805_21.peg or 557601.3.3284_21.peg or 557601.3.3504_16.peg or 557601.3.702_20.peg or 557601.3.919_21.peg.
- H+ + Prephenate -> CO2 + H2O + keto-phenylpyruvate in the cytosol. prephenate dehydratase (EC 4.2.1.51), encoded by 557601.3.2155_10_13.peg.
- 2-Oxoglutarate + L-phenylalanine <-> L-glutamate + keto-phenylpyruvate in the cytosol. Phenylalanine Transaminase (EC 2.6.1.1, 2.6.1.42, 2.6.1.5, 2.6.1.57, 2.6.1.58, 2.6.1.9), encoded by 557601.3.1424_21.peg or 557601.3.2033_21.peg or 557601.3.2095_21.peg or 557601.3.2174_21.peg or 557601.3.2789_21.peg or 557601.3.2805_21.peg or 557601.3.3284_21.peg or 557601.3.3504_16.peg or 557601.3.702_20.peg or 557601.3.919_21.peg.
- O2 + keto-phenylpyruvate -> 2-Hydroxyphenylacetate + CO2 in the cytosol. Phenylpyruvate:Oxygen Oxidoreductase (Hydroxylating, Decarboxylating) (EC 1.13.11.27), encoded by ABBFB_RS10615.
- Pyrroloquinoline-quinone + Quinate -> 3-Dehydroquinate + Reduced pyrroloquinoline-quinone in the cytosol. Quinate:pyrroloquinoline-quinone 5-oxidoreductase (EC 1.1.99.25), encoded by ABBFB_RS16645.
- H2O + NAD+ + phenylacetaldehyde -> 2 H+ + NADH + phenylacetate in the cytosol. Phenylacetaldehyde:NAD+ Oxidoreductase Phenylalanine Metabolism Styrene Degradation (EC 1.2.1.5), encoded by ABBFB_RS18340.
- ATP + CoA + phenylacetate -> AMP + phenylacetyl-CoA(4-) + Diphosphate in the cytosol. Phenylacetate Coenzyme A Ligase (EC 6.2.1.30), no gene assigned.
- H2O + O2 + phenylacetyl-CoA(4-) -> cis-dihydrodiol derivative of phenylacetyl-CoA in the cytosol. predicted multicomponent oxygenase/reductase subunit for phenylacetic acid degradation (EC 1.14.13.149), no gene assigned.
- CoA + cis-dihydrodiol derivative of phenylacetyl-CoA + H2O -> Acetyl-CoA + 3-hydroxyadipyl-CoA in the cytosol. Beta-ketoadipyl-CoA thiolase (EC 2.3.1.16), no gene assigned.

Genes: 557601.3.2155_10_13.peg, 557601.3.1148.peg, ABBFB_RS06040, ABBFB_RS16530, ABBFB_RS06495, ABBFB_RS16630, ABBFB_RS04615, ABBFB_RS16635, 557601.3.1424_21.peg, 557601.3.2033_21.peg, 557601.3.2095_21.peg, 557601.3.2174_21.peg, 557601.3.2789_21.peg, 557601.3.2805_21.peg, 557601.3.3284_21.peg, 557601.3.3504_16.peg, 557601.3.702_20.peg, 557601.3.919_21.peg, ABBFB_RS10615, 557601.3.2154_23_6.peg, ABBFB_RS16645, ABBFB_RS12990, 557601.3.1277_1.peg, ABBFB_RS18340